Nucleotide interconversion in Salmonella enterica subsp enterica serovar Enteritidis str 485549 17
Subsystem of AGORA2 Salmonella enterica subsp enterica serovar Enteritidis str 485549 17, a genome-scale metabolic model of Salmonella enterica subsp enterica serovar Enteritidis str 485549 17, version 2.01. It holds 75 reactions and 42 genes.

1. 2,3-Cyclic UMP 3-nucleotidohydrolase (23PDE2), EC 3.1.4.16
   2,3-cyclic UMP(1-) + H2O => 3-UMP(2-) + H+  (cytosol)
   Genes: SEEE4917_RS29235

2. 2,3-Cyclic CMP 3-nucleotidohydrolase (23PDE4), EC 3.1.4.16
   2,3-Cyclic CMP + H2O => 3-cmp + H+  (cytosol)
   Genes: SEEE4917_RS29235

3. 2,3-Cyclic AMP 3-nucleotidohydrolase (23PDE7), EC 3.1.4.16
   2,3-Cyclic AMP + H2O => 3-AMP(2-) + H+  (cytosol)
   Genes: SEEE4917_RS29235

4. 2,3-Cyclic GMP 3-nucleotidohydrolase (23PDE9), EC 3.1.4.16
   2,3-Cyclic GMP + H2O => 3-GMP + H+  (cytosol)
   Genes: SEEE4917_RS29235

5. Adenylate Kinase (ADK1), EC 2.7.4.3
   AMP + ATP <=> 2 ADP  (cytosol)
   Genes: 910413.3.1536_17.peg

6. adenylate kinase (Inorganic triphosphate) (ADK2), EC 2.7.4.3
   AMP + triphosphate(5-) <=> ADP + Diphosphate  (cytosol)
   Genes: SEEE4917_RS31090

7. Adentylate Kinase (GTP) (ADK3), EC 2.7.4.10, 2.7.4.4
   AMP + GTP <=> ADP + GDP  (cytosol)
   Genes: 910413.3.1536_17.peg

8. Adenylate Cyclase (ADNCYC), EC 4.6.1.1
   ATP => 3,5-cyclic AMP(1-) + Diphosphate  (cytosol)
   Genes: (SEEE4917_RS45870 or SEEE4917_RS37250) or (SEEE4917_RS37250 or SEEE4917_RS45870)

9. ADPribose Diphosphatase (ADPRDP), EC 3.6.1.13
   ADPribose + H2O => AMP + 2 H+ + alpha-D-Ribose 5-phosphate  (cytosol)
   Genes: SEEE4917_RS45790

10. AMP nucleosidase (AMPN), EC 3.2.2.4
   AMP + H2O => Adenine + alpha-D-Ribose 5-phosphate  (cytosol)
   Genes: SEEE4917_RS38180

11. Purine-Nucleoside Phosphorylase (Adenosine) (PUNP1), EC 2.4.2.1
   Adenosine + phosphate <=> Adenine + alpha-D-Ribose 1-phosphate  (cytosol)
   Genes: SEEE4917_RS24450 or SEEE4917_RS32955

12. Purine-Nucleoside Phosphorylase (Xanthosine) (PUNP7), EC 2.4.2.-, 2.4.2.1
   phosphate + xanthosine <=> alpha-D-Ribose 1-phosphate + Xanthine  (cytosol)
   Genes: SEEE4917_RS24450 or SEEE4917_RS32955

13. Ap4A hydrolase (AP4AH), EC 3.6.1.41
   P(1),P(4)-bis(5-adenosyl) tetraphosphate(4-) + H2O => 2 ADP + 2 H+  (cytosol)
   Genes: SEEE4917_RS27310

14. 3, 5-Bisphosphate Nucleotidase (BPNT), EC 3.1.3.7, 3.1.3.97
   H2O + adenosine 3,5-bismonophosphate(4-) => AMP + phosphate  (cytosol)
   Genes: SEEE4917_RS29230

15. ATPcytidine 5-Phosphotransferase (CYTDK1), EC 2.7.1.213, 2.7.1.48
   ATP + Cytidine => ADP + CMP + H+  (cytosol)
   Genes: SEEE4917_RS38750

16. cytidine kinase (GTP) (CYTDK2), EC 2.7.1.213, 2.7.1.48
   Cytidine + GTP => CMP + GDP + H+  (cytosol)
   Genes: SEEE4917_RS38750

17. Cytidylate Kinase (CMP) (CYTK1), EC 2.7.4.14, 2.7.4.25
   ATP + CMP <=> ADP + CDP  (cytosol)
   Genes: SEEE4917_RS42265

18. adenylate kinase (CTP) (ADK5)
   AMP + CTP <=> ADP + CDP  (cytosol)
   Genes: 910413.3.1536_17.peg

19. Nucleoside-Diphosphate Kinase (ATP:CDP) (NDPK3), EC 2.7.4.6
   ATP + CDP <=> ADP + CTP  (cytosol)
   Genes: SEEE4917_RS33465

20. dCTP deaminase (DCTPD2), EC 3.5.4.13
   CTP + H2O + H+ => Ammonium + UTP  (cytosol)
   Genes: SEEE4917_RS38745

21. CTP Synthase (NH3) (CTPS1), EC 6.3.4.2
   ATP + Ammonium + UTP => ADP + CTP + 2 H+ + phosphate  (cytosol)
   Genes: SEEE4917_RS44600

22. ribonucleoside-triphosphate reductase (CTP) (RNTR3), EC 1.17.4.2
   CTP + Reduced thioredoxin => dCTP + H2O + Oxidized thioredoxin  (cytosol)
   Genes: SEEE4917_RS29090

23. adenylate kinase (dCTP) (ADK8)
   AMP + dCTP <=> ADP + dCDP  (cytosol)
   Genes: 910413.3.1536_17.peg

24. Cytidylate Kinase (dCMP) (CYTK2), EC 2.7.4.13, 2.7.4.14, 2.7.4.25
   ATP + dCMP <=> ADP + dCDP  (cytosol)
   Genes: SEEE4917_RS42265

25. Nucleoside-Diphosphate Kinase (ATP:dCDP) (NDPK7), EC 2.7.4.6
   ATP + dCDP <=> ADP + dCTP  (cytosol)
   Genes: SEEE4917_RS33465

26. dCTP deaminase (DCTPD), EC 3.5.4.13
   dCTP + H2O + H+ => dUTP + Ammonium  (cytosol)
   Genes: SEEE4917_RS38745

27. adenylate kinase (dUTP) (ADK11)
   AMP + dUTP <=> ADP + dUDP  (cytosol)
   Genes: 910413.3.1536_17.peg

28. Nucleoside-Diphosphate Kinase (ATP:dUDP) (NDPK6), EC 2.7.4.6
   ATP + dUDP <=> ADP + dUTP  (cytosol)
   Genes: SEEE4917_RS33465

29. UTPcytidine 5-phosphotransferase (CYTDK4), EC 2.7.1.48
   Cytidine + UTP => CMP + H+ + UDP  (cytosol)
   Genes: SEEE4917_RS38750

30. Nucleoside-Diphosphate Kinase (ATP:UDP) (NDPK2), EC 2.7.4.6
   ATP + UDP <=> ADP + UTP  (cytosol)
   Genes: 910413.3.2044_16.peg

31. ribonucleoside-triphosphate reductase (UTP) (RNTR4), EC 1.17.4.2
   Reduced thioredoxin + UTP => dUTP + H2O + Oxidized thioredoxin  (cytosol)
   Genes: SEEE4917_RS29090

32. Uridine triphosphate:AMP phosphotransferase (UTPATPT), EC 2.7.4.10
   AMP + UTP <=> ADP + UDP  (cytosol)
   Genes: 910413.3.1536_17.peg

33. Ribonucleoside-Diphosphate Reductase (CDP) (RNDR3), EC 1.17.4.1
   CDP + Reduced thioredoxin => dCDP + H2O + Oxidized thioredoxin  (cytosol)
   Genes: SEEE4917_RS25280 or (SEEE4917_RS43165 and SEEE4917_RS43155 and SEEE4917_RS43160) or SEEE4917_RS25275

34. Deoxyguanylate Kinase (dGMP:ATP) (DGK1), EC 2.7.4.12, 2.7.4.13, 2.7.4.8
   ATP + dGMP <=> ADP + dGDP  (cytosol)
   Genes: SEEE4917_RS42660

35. adenylate kinase (dGTP) (ADK9)
   AMP + dGTP <=> ADP + dGDP  (cytosol)
   Genes: 910413.3.1536_17.peg

36. Nucleoside-Diphosphate Kinase (ATP:dGDP) (NDPK5), EC 2.7.4.6
   ATP + dGDP <=> ADP + dGTP  (cytosol)
   Genes: SEEE4917_RS33465

37. Deoxyuridine Kinase (ATP:Deoxyuridine) (DURIK1), EC 2.7.1.145, 2.7.1.21
   ATP + Deoxyuridine => ADP + dUMP + H+  (cytosol)
   Genes: SEEE4917_RS33875

38. Thymidylate Synthase (TMDS), EC 2.1.1.45
   dUMP + 5,10-Methylenetetrahydrofolate => 7,8-Dihydrofolate + dTMP  (cytosol)
   Genes: 910413.3.4491_20.peg

39. DTMP Kinase (DTMPK), EC 2.7.4.12, 2.7.4.13, 2.7.4.9
   ATP + dTMP => ADP + dTDP  (cytosol)
   Genes: SEEE4917_RS36700

40. adenylate kinase (dTTP) (ADK10)
   AMP + dTTP <=> ADP + dTDP  (cytosol)
   Genes: 910413.3.1536_17.peg

41. Nucleoside-Diphosphate Kinase (ATP:dTDP) (NDPK4), EC 2.7.4.6
   ATP + dTDP <=> ADP + dTTP  (cytosol)
   Genes: SEEE4917_RS33465

42. Deoxyuridine Phosphorylase (DURIPP), EC 2.4.2.1, 2.4.2.2, 2.4.2.3, 2.4.2.4
   Deoxyuridine + phosphate <=> 2-Deoxy-D-ribose 1-phosphate + uracil  (cytosol)
   Genes: SEEE4917_RS24450

43. guanosine-5-triphosphate,3-diphosphate diphosphatase (GTPDPDP), EC 3.6.1.40
   Guanosine 3-diphosphate 5-triphosphate + H2O => H+ + phosphate + Guanosine 3,5-bis(diphosphate)  (cytosol)
   Genes: SEEE4917_RS37125

44. guanosine-3,5-bis(diphosphate) 3-diphosphatase (PPGPPDP), EC 3.1.7.2
   H2O + Guanosine 3,5-bis(diphosphate) => GDP + Diphosphate  (cytosol)
   Genes: SEEE4917_RS42650 or SEEE4917_RS44645

45. Inosine hydrolase (INSH), EC 3.2.2.8
   H2O + Inosine => Hypoxanthine + D-ribose  (cytosol)
   Genes: SEEE4917_RS24830

46. Nucleoside-Diphosphate Kinase (ATP:GDP) (NDPK1), EC 2.7.4.6
   ATP + GDP <=> ADP + GTP  (cytosol)
   Genes: SEEE4917_RS33465

47. 5-Nucleotidase (dAMP) (NTD6), EC 3.1.3.5, 3.1.3.89
   dAMP(2-) + H2O => 2-deoxyadenosine + phosphate  (cytosol)
   Genes: SEEE4917_RS32305 or SEEE4917_RS24735

48. Deoxyadenosine Deaminase (DADA), EC 3.5.4.4
   2-deoxyadenosine + H2O + H+ => Deoxyinosine + Ammonium  (cytosol)
   Genes: SEEE4917_RS35390

49. 5-Nucleotidase (AMP) (NTD7), EC 3.1.3.5
   AMP + H2O => Adenosine + phosphate  (cytosol)
   Genes: SEEE4917_RS32305 or SEEE4917_RS24735

50. 5-Nucleotidase (dGMP) (NTD8), EC 3.1.3.5, 3.1.3.89
   dGMP + H2O => Deoxyguanosine + phosphate  (cytosol)
   Genes: SEEE4917_RS32305 or SEEE4917_RS24735

51. Ribonucleoside-Diphosphate Reductase (ADP) (RNDR1), EC 1.17.4.1
   ADP + Reduced thioredoxin => dADP + H2O + Oxidized thioredoxin  (cytosol)
   Genes: SEEE4917_RS25280 or (SEEE4917_RS43160 and SEEE4917_RS43155 and SEEE4917_RS43165) or SEEE4917_RS25275

52. adenylate kinase (dATP) (ADK7)
   AMP + dATP <=> ADP + dADP  (cytosol)
   Genes: 910413.3.1536_17.peg

53. guanylate kinase (GMPdATP) (GK2), EC 2.7.4.8
   dATP + GMP <=> dADP + GDP  (cytosol)
   Genes: SEEE4917_RS42660

54. Nucleoside-Diphosphate Kinase (ATP:dADP) (NDPK8), EC 2.7.4.6
   ATP + dADP <=> ADP + dATP  (cytosol)
   Genes: SEEE4917_RS33465

55. ATP:AMP Phosphotransferase Ec:2.7.4.11 (r0345)
   ATP + dAMP(2-) <=> ADP + dADP  (cytosol)
   Genes: SEEE4917_RS31090

56. Ribonucleoside-Diphosphate Reductase (GDP) (RNDR2), EC 1.17.4.1
   GDP + Reduced thioredoxin => dGDP + H2O + Oxidized thioredoxin  (cytosol)
   Genes: SEEE4917_RS25280 or (SEEE4917_RS43160 and SEEE4917_RS43165 and SEEE4917_RS43155) or SEEE4917_RS25275

57. Ribonucleoside-Diphosphate Reductase (UDP) (RNDR4), EC 1.17.4.1
   Reduced thioredoxin + UDP => dUDP + H2O + Oxidized thioredoxin  (cytosol)
   Genes: SEEE4917_RS25280 or (SEEE4917_RS43160 and SEEE4917_RS43155 and SEEE4917_RS43165) or SEEE4917_RS25275

58. ribonucleoside-triphosphate reductase (ATP) (RNTR1), EC 1.17.4.2
   ATP + Reduced thioredoxin => dATP + H2O + Oxidized thioredoxin  (cytosol)
   Genes: SEEE4917_RS29090

59. ribonucleoside-triphosphate reductase (GTP) (RNTR2), EC 1.17.4.2
   GTP + Reduced thioredoxin => dGTP + H2O + Oxidized thioredoxin  (cytosol)
   Genes: SEEE4917_RS29090

60. Sulfate Adenylyltransferase (SADT), EC 2.7.7.4
   ATP + H+ + sulfate => 5-adenylyl sulfate(2-) + Diphosphate  (cytosol)
   Genes: 910413.3.4412_9.peg or 910413.3.4413_10.peg

61. Adenylyl-Sulfate Kinase (ADSK), EC 2.7.1.25
   5-adenylyl sulfate(2-) + ATP => ADP + H+ + Phosphoadenosine phosphosulfate  (cytosol)
   Genes: 910413.3.4411.peg

62. Thymidine Kinase (ATP:Thymidine) (TMDK1), EC 2.7.1.145, 2.7.1.21
   ATP + Thymidine => ADP + dTMP + H+  (cytosol)
   Genes: SEEE4917_RS33875

63. uridylate kinase (UMP) (URIDK1), EC 2.7.4.22
   ATP + UMP => ADP + UDP  (cytosol)

64. Adenylosuccinate Synthase (ADSS), EC 6.3.4.4
   L-aspartate + GTP + IMP => N6-(1,2-Dicarboxyethyl)-AMP + GDP + 2 H+ + phosphate  (cytosol)
   Genes: 910413.3.1174.peg

65. ITPcytidine 5-phosphotransferase (CYTDK3), EC 2.7.4.14
   Cytidine + ITP(3-) => CMP + H+ + IDP(3-)  (cytosol)
   Genes: SEEE4917_RS42265

66. Nucleoside-Diphosphate Kinase (ATP:IDP) (NDPK9), EC 2.7.4.6
   ATP + IDP(3-) <=> ADP + ITP(3-)  (cytosol)
   Genes: SEEE4917_RS33465

67. Guanylate Kinase (GMP:ATP) (GK1), EC 2.7.4.8
   ATP + GMP <=> ADP + GDP  (cytosol)
   Genes: SEEE4917_RS42660

68. GMP Reductase (GMPR), EC 1.7.1.7
   GMP + 2 H+ + NADPH => IMP + NADP+ + Ammonium  (cytosol)
   Genes: 910413.3.777.peg

69. IMP Dehydrogenase (IMPD), EC 1.1.1.205
   H2O + IMP + NAD+ => H+ + NADH + Xanthosine 5-phosphate  (cytosol)
   Genes: 910413.3.2025_19.peg

70. GMP Synthase (GMPS2), EC 6.3.5.2
   ATP + L-glutamine + H2O + Xanthosine 5-phosphate => AMP + L-glutamate + GMP + 2 H+ + Diphosphate  (cytosol)
   Genes: 910413.3.2026_17.peg

71. 5-Nucleotidase (GMP) (NTD9), EC 3.1.3.5
   GMP + H2O => Guanosine + phosphate  (cytosol)
   Genes: SEEE4917_RS24735 or SEEE4917_RS32305

72. Guanosine ribohydrolase (GNNUC), EC 3.2.2.1
   Guanosine + H2O => Guanine + D-ribose  (cytosol)
   Genes: SEEE4917_RS24830

73. guanosine kinase (GSNK), EC 2.7.1.73
   ATP + Guanosine => ADP + GMP + H+  (cytosol)
   Genes: SEEE4917_RS31075

74. 5-Nucleotidase (XMP) (NTD10), EC 3.1.3.5
   H2O + Xanthosine 5-phosphate => phosphate + xanthosine  (cytosol)
   Genes: SEEE4917_RS32305 or SEEE4917_RS24735

75. Xanthosine hydrolase (XTSNH), EC 3.2.2.8
   H2O + xanthosine => D-ribose + Xanthine  (cytosol)
   Genes: SEEE4917_RS24830